One subsystem of AGORA2 Mycobacterium abscessus M139, a genome-scale metabolic model of Mycobacterium abscessus M139, version 2.01: 56 reactions and 21 genes.
Reactions are grouped by the subsystem they have in other AGORA2 strains.

1. CDP-glycerol polyglycerophosphate glycerophosphotransferase
   N-Acetyl-beta-D-mannosaminyl-1,4-N-acetyl-D- glucosaminyldiphosphoundecaprenol + 45 CDPglycerol ⇌ 45 CMP + 45 H+ + Prenol-45n teichoic acid  (cytoplasm)
   MetaNetX MNXR28650

2. D-alanine-polyphosphoribitol ligase
   45 D-alanine + 45 ATP + Prenol-45n teichoic acid → 45 AMP + 45 H2O + 45 Diphosphate + Prenol-45n teichoic acid-alanine substituted  (cytoplasm)
   MetaNetX MNXR28649

3. Teichoic acid D-alanine substituted export
   Peptidoglycan polymer (n-1 subunits) + Prenol-45n teichoic acid-alanine substituted ⇌ glycerol teichoic acid (n=45), linked, D-ala substituted + Undecaprenyl phosphate  (cytoplasm)
   MetaNetX MNXR28654

4. UDP-N-acetylglucosamine:undecaprenylphosphate N-acetylglucosamine -1-phosphate transferase, EC 2.7.8.33
   UDP-N-acetyl-alpha-D-glucosamine(2-) + Undecaprenyl phosphate → UMP + Undecaprenyl diphospho N-acetyl-glucosamine  (cytoplasm)
   Genes: Y1C_RS0111440
   MetaNetX MNXR81467

5. Minor teichoic acid synthesis (n=30)
   H2O + 30 UDP-N-acetyl-D-galactosamine(2-) + 30 UDPglucose ⇌ minor teichoic acid (acetylgalactosamine glucose phosphate, n=30) + 30 UDP + 30 UMP  (cytoplasm)
   MetaNetX MNXR84311

6. phospho-N-acetylmuramoyl-pentapeptide-transferase (gamma-glutamate), EC 2.7.8.13
   UDP-N-acetylmuramoyl-L-alanyl-gamma-D-glutamyl-L-lysyl-D-alanyl-D-alanine + Undecaprenyl phosphate → Undecaprenyl-diphospho-N-acetylmuramoyl-L-alanyl-gamma-D-glutamyl-L-lysyl-D-alanyl-D-alanine + UMP  (cytoplasm)
   Genes: Y1C_RS0108975
   MetaNetX MNXR55822

7. UDP-N-acetylglucosamine-N-acetylmuramyl-(pentapeptide)pyrophosphoryl-undecaprenol N-acetylglucosamine transferase, EC 2.4.1.227
   Undecaprenyl-diphospho-N-acetylmuramoyl-L-alanyl-gamma-D-glutamyl-L-lysyl-D-alanyl-D-alanine + UDP-N-acetyl-alpha-D-glucosamine(2-) → H+ + Undecaprenyl-diphospho-N-acetylmuramoyl-(N-acetylglucosamine)-L-alanyl-gamma-D-glutamyl-L-lysyl-D-alanyl-D-alanine + UDP  (cytoplasm)
   Genes: Y1C_RS0108960
   MetaNetX MNXR55984

8. glutamine synthetase (uaaGgla), EC 6.3.1.2
   ATP + Ammonium + Undecaprenyl-diphospho-N-acetylmuramoyl-(N-acetylglucosamine)-L-alanyl-gamma-D-glutamyl-L-lysyl-D-alanyl-D-alanine → ADP + H+ + phosphate + Undecaprenyl-diphospho-N-acetylmuramoyl-(N-acetylglucosamine)-L-alanyl-D-isoglutaminyl-L-lysyl-D-alanyl-D-alanine  (cytoplasm)
   Genes: Y1C_RS0109320 or Y1C_RS0109405
   MetaNetX MNXR83020

9. phospho-N-acetylmuramoyl-pentapeptide-transferase (meso-2,6-diaminopimelate), EC 2.7.8.13
   Undecaprenyl phosphate + UDP-N-acetylmuramoyl-L-alanyl-D-glutamyl-meso-2,6-diaminopimeloyl-D-alanyl-D-alanine → Undecaprenyl-diphospho-N-acetylmuramoyl-L-alanyl-D-glutamyl-meso-2,6-diaminopimeloyl-D-alanyl-D-alanine + UMP  (cytoplasm)
   Genes: Y1C_RS0108975
   MetaNetX MNXR4101

10. UDP-N-acetylglucosamine-N-acetylmuramyl-(pentapeptide)pyrophosphoryl-undecaprenol N-acetylglucosamine transferase, EC 2.4.1.227
   UDP-N-acetyl-alpha-D-glucosamine(2-) + Undecaprenyl-diphospho-N-acetylmuramoyl-L-alanyl-D-glutamyl-meso-2,6-diaminopimeloyl-D-alanyl-D-alanine → H+ + Undecaprenyl-diphospho-N-acetylmuramoyl-(N-acetylglucosamine)-L-ala-D-glu-meso-2,6-diaminopimeloyl-D-ala-D-ala + UDP  (cytoplasm)
   Genes: Y1C_RS0108960
   MetaNetX MNXR55985

11. glutamine synthetase (uaagmda), EC 6.3.1.2
   ATP + Ammonium + Undecaprenyl-diphospho-N-acetylmuramoyl-(N-acetylglucosamine)-L-ala-D-glu-meso-2,6-diaminopimeloyl-D-ala-D-ala → ADP + H+ + phosphate + Undecaprenyl-diphospho-N-acetylmuramoyl-(N-acetylglucosamine)-L-alanyl-D-glutaminyl-meso-2,6-diaminopimeloyl-D-alanyl-D-alanine  (cytoplasm)
   Genes: Y1C_RS0109405 or Y1C_RS0109320
   MetaNetX MNXR83021

12. Peptidoglycan subunit synthesis
   Peptidoglycan polymer (n-1 subunits) + H+ + Undecaprenyl-diphospho-N-acetylmuramoyl-(N-acetylglucosamine)-L-ala-D-glu-meso-2,6-diaminopimeloyl-D-ala-D-ala → Peptidoglycan polymer (n subunits) + CO2 + Undecaprenyl diphosphate  (cytoplasm)
   Genes: Y1C_RS0118370 or Y1C_RS0120255
   MetaNetX MNXR67415

13. undecaprenyl-diphosphatase, EC 3.6.1.27
   H2O + Undecaprenyl diphosphate → H+ + phosphate + Undecaprenyl phosphate  (cytoplasm)
   Genes: Y1C_RS0108475
   MetaNetX MNXR55989

14. Teichoic acid glucose substituted export
   Peptidoglycan polymer (n-1 subunits) + Prenol-45n teichoic acid-glucose substituted ⇌ glycerol teichoic acid (n=45), linked, glucose substituted + Undecaprenyl phosphate  (cytoplasm)
   MetaNetX MNXR28653

15. Teichoic acid unsubstituted export
   Peptidoglycan polymer (n-1 subunits) + Prenol-45n teichoic acid ⇌ glycerol teichoic acid (n=45), linked, unsubstituted + Undecaprenyl phosphate  (cytoplasm)
   MetaNetX MNXR28652

16. Polyglycerol-phosphate alpha-glucosyltransferase
   Prenol-45n teichoic acid + 45 UDPglucose ⇌ 45 H+ + Prenol-45n teichoic acid-glucose substituted + 45 UDP  (cytoplasm)
   Genes: Y1C_RS0109110
   MetaNetX MNXR80491

17. Ethanolamine ammonia-lyase, EC 4.3.1.7
   Ethanolamine → Acetaldehyde + Ammonium  (cytoplasm)
   Genes: Y1C_RS0104675 or Y1C_RS0103035 or Y1C_RS0103030 or Y1C_RS0104680
   Rhea 15316; KEGG R00749; MetaNetX MNXR97968

18. glucosamine-1-phosphate N-acetyltransferase, EC 2.3.1.157
   Acetyl-CoA + D-Glucosamine 1-phosphate → N-Acetyl-D-glucosamine 1-phosphate + CoA + H+  (cytoplasm)
   Genes: 1175632.3.4589_5_4.peg
   MetaNetX MNXR2417

19. glutamine synthetase (uaaAgld), EC 6.3.1.2
   ATP + Ammonium + Undecaprenyl-diphospho-N-acetylmuramoyl-(N-acetylglucosamine)-L-alanyl-D-glutamyl-L-lysyl-D-alanyl-D-alanine → ADP + H+ + phosphate + Undecaprenyl-diphospho-N-acetylmuramoyl-(N-acetylglucosamine)-L-alanyl-D-glutaminyl-L-lysyl-D-alanyl-D-alanine  (cytoplasm)
   Genes: Y1C_RS0109405 or Y1C_RS0109320
   MetaNetX MNXR83019

20. isoheptadecanoyl-UDP-glucosyltransferase (monoglucosyl)
   1,2-Diisoheptadecanoyl-sn-glycerol + UDPglucose ⇌ H+ + Monoglucosyl-1,2 diisoheptadecanoylglycerol + UDP  (cytoplasm)
   MetaNetX MNXR80528

21. isoheptadecanoyl-UDP-glucosyltransferase (diglucosyl)
   Monoglucosyl-1,2 diisoheptadecanoylglycerol + UDPglucose ⇌ Diglucosyl-1,2 diisoheptadecanoylglycerol + H+ + UDP  (cytoplasm)
   MetaNetX MNXR80519

22. isoheptadecanoyl-lipoteichoic acid synthesis (n=24), linked, unsubstituted, EC 2.7.8.12
   24 CDPglycerol + Diglucosyl-1,2 diisoheptadecanoylglycerol ⇌ 24 CMP + 24 H+ + Isoheptadecanoyllipoteichoic acid (n=24), linked, unsubstituted  (cytoplasm)
   MetaNetX MNXR28749

23. Isoheptadecanoyl-lipoteichoic acid synthesis n=24 linked glucose substituted
   Isoheptadecanoyllipoteichoic acid (n=24), linked, unsubstituted + 24 UDPglucose ⇌ 24 H+ + Isoheptadecanoyllipoteichoic acid (n=24), linked, glucose substituted + 24 UDP  (cytoplasm)
   Genes: Y1C_RS0109110
   MetaNetX MNXR80537

24. Isoheptadecanoyl-lipoteichoic acid synthesis n=24 unlinked D-alanine substituted
   24 D-alanine + 24 ATP + Isoheptadecanoyllipoteichoic acid (n=24), linked, unsubstituted → 24 AMP + 24 H2O + Isoheptadecanoyllipoteichoic acid (n=24), linked, D-alanine substituted + 24 Diphosphate  (cytoplasm)
   MetaNetX MNXR28776

25. isoheptadecanoyl-lipoteichoic acid synthesis (n=24), linked, N-acetylglucosamine substituted, EC 2.7.8.-
   Isoheptadecanoyllipoteichoic acid (n=24), linked, unsubstituted + 24 UDP-N-acetyl-alpha-D-glucosamine(2-) ⇌ 24 H+ + Isoheptadecanoyllipoteichoic acid (n=24), linked, N-acetyl-D-glucosamine + 24 UDP  (cytoplasm)
   Genes: Y1C_RS0111440
   MetaNetX MNXR67457

26. phosphoglucosamine mutase, EC 5.4.2.10
   D-Glucosamine 1-phosphate ⇌ D-Glucosamine 6-phosphate  (cytoplasm)
   Genes: 1175632.3.528_3.peg
   MetaNetX MNXR4183

27. Stearoyl-UDP-glucosyltransferase monoglucosyl
   1,2-Diacyl-sn-glycerol (dioctadecanoyl, n-C18:0) + UDPglucose → H+ + Monoglucosyl-1,2 distearoylglycerol + UDP  (cytoplasm)
   MetaNetX MNXR94335

28. Stearoyl-UDP-glucosyltransferase diglucosyl
   Monoglucosyl-1,2 distearoylglycerol + UDPglucose → Diglucosyl-1,2 distearoylglycerol + H+ + UDP  (cytoplasm)
   MetaNetX MNXR80518

29. stearoyl-lipoteichoic acid synthesis (n=24), linked, unsubstituted, EC 2.7.8.12
   24 CDPglycerol + Diglucosyl-1,2 distearoylglycerol ⇌ 24 CMP + 24 H+ + Stearoyllipoteichoic acid (n=24), linked, unsubstituted  (cytoplasm)
   MetaNetX MNXR28748

30. Stearoyl-lipoteichoic acsd synthesis n=24 linked glucose substituted
   Stearoyllipoteichoic acid (n=24), linked, unsubstituted + 24 UDPglucose ⇌ 24 H+ + Stearoyllipoteichoic acid (n=24), linked, glucose substituted + 24 UDP  (cytoplasm)
   Genes: Y1C_RS0109110
   MetaNetX MNXR80536

31. Stearoyl-lipoteichoic acid synthesis n=24 unlinked D-alanine substituted
   24 D-alanine + 24 ATP + Stearoyllipoteichoic acid (n=24), linked, unsubstituted → 24 AMP + 24 H2O + 24 Diphosphate + Stearoyllipoteichoic acid (n=24), linked, D-alanine substituted  (cytoplasm)
   MetaNetX MNXR28775

32. stearoyl-lipoteichoic acid synthesis (n=24), linked, N-acetylglucosamine substituted, EC 2.7.8.-
   Stearoyllipoteichoic acid (n=24), linked, unsubstituted + 24 UDP-N-acetyl-alpha-D-glucosamine(2-) ⇌ 24 H+ + Stearoyllipoteichoic acid (n=24), linked, N-acetyl-D-glucosamine + 24 UDP  (cytoplasm)
   Genes: Y1C_RS0111440
   MetaNetX MNXR67456

33. DTDP-4-Dehydrorhamnose 3, 5-Epimerase, EC 5.1.3.13
   dTDP-4-dehydro-6-deoxy-alpha-D-glucose(2-) → dTDP-4-dehydro-6-deoxy-L-mannose(2-)  (cytoplasm)
   Genes: Y1C_RS0102805
   MetaNetX MNXR74752

34. anteisoheptadecanoyl-lipoteichoic acid synthesis (n=24), linked, unsubstituted, EC 2.7.8.12
   24 CDPglycerol + Diglucosyl-1,2 dianteisoheptadecanoylglycerol ⇌ Anteisoheptadecanoyllipoteichoic acid (n=24), linked, unsubstituted + 24 CMP + 24 H+  (cytoplasm)
   MetaNetX MNXR28750

35. Anteisoheptadecanoyl-lipoteichoic acid synthesis n=24 linked glucose substituted
   Anteisoheptadecanoyllipoteichoic acid (n=24), linked, unsubstituted + 24 UDPglucose ⇌ Anteisoheptadecanoyllipoteichoic acid (n=24), linked, glucose substituted + 24 H+ + 24 UDP  (cytoplasm)
   Genes: Y1C_RS0109110
   MetaNetX MNXR80538

36. Anteisoheptadecanoyl-lipoteichoic acid synthesis n=24 unlinked D-alanine substituted
   Anteisoheptadecanoyllipoteichoic acid (n=24), linked, unsubstituted + 24 D-alanine + 24 ATP → Anteisoheptadecanoyllipoteichoic acid (n=24), linked, D-alanine substituted + 24 AMP + 24 H2O + 24 Diphosphate  (cytoplasm)
   MetaNetX MNXR28777

37. anteisoheptadecanoyl-lipoteichoic acid synthesis (n=24), linked, N-acetylglucosamine substituted, EC 2.7.8.-
   Anteisoheptadecanoyllipoteichoic acid (n=24), linked, unsubstituted + 24 UDP-N-acetyl-alpha-D-glucosamine(2-) ⇌ Anteisoheptadecanoyllipoteichoic acid (n=24), linked, N-acetyl-D-glucosamine + 24 H+ + 24 UDP  (cytoplasm)
   Genes: Y1C_RS0111440
   MetaNetX MNXR67458

38. Myristoyl-lipoteichoic acid synthesis n=24 linked glucose substituted
   Myristoyllipoteichoic acid (n=24), linked, unsubstituted + 24 UDPglucose ⇌ 24 H+ + Myristoyllipoteichoic acid (n=24), linked, glucose substituted + 24 UDP  (cytoplasm)
   Genes: Y1C_RS0109110
   MetaNetX MNXR80535

39. Palmitoyl-lipoteichoic acid synthesis n=24 linked glucose substituted
   Palmitoyllipoteichoic acid (n=24), linked, unsubstituted + 24 UDPglucose ⇌ 24 H+ + Palmitoyllipoteichoic acid (n=24), linked, glucose substituted + 24 UDP  (cytoplasm)
   Genes: Y1C_RS0109110
   MetaNetX MNXR80534

40. Anteisopentadecanoyl-lipoteichoic acid synthesis n=24 linked glucose substituted
   Anteisopentadecanoyllipoteichoic acid (n=24), linked, unsubstituted + 24 UDPglucose ⇌ Anteisopentadecanoyllipoteichoic acid (n=24), linked, glucose substituted + 24 H+ + 24 UDP  (cytoplasm)
   Genes: Y1C_RS0109110
   MetaNetX MNXR80541

41. Isotetradecanoyl-lipoteichoic acid synthesis n=24 linked glucose substituted
   Isotetradecanoyllipoteichoic acid (n=24), linked, unsubstituted + 24 UDPglucose ⇌ 24 H+ + Isotetradecanoyllipoteichoic acid (n=24), linked, glucose substituted + 24 UDP  (cytoplasm)
   Genes: Y1C_RS0109110
   MetaNetX MNXR80539

42. Isopentadecanoyl-lipoteichoic acid synthesis n=24 linked glucose substituted
   Isopentadecanoyllipoteichoic acid (n=24), linked, unsubstituted + 24 UDPglucose ⇌ 24 H+ + Isopentadecanoyllipoteichoic acid (n=24), linked, glucose substituted + 24 UDP  (cytoplasm)
   Genes: Y1C_RS0109110
   MetaNetX MNXR80540

43. Isohexadecanoyl-lipoteichoic acid synthesis n=24 linked glucose substituted
   Isohexadecanoyllipoteichoic acid (n=24), linked, unsubstituted + 24 UDPglucose ⇌ 24 H+ + Isohexadecanoyllipoteichoic acid (n=24), linked, glucose substituted + 24 UDP  (cytoplasm)
   Genes: Y1C_RS0109110
   MetaNetX MNXR80542

44. myristoyl-lipoteichoic acid synthesis (n=24), linked, N-acetylglucosamine substituted, EC 2.7.8.-
   Myristoyllipoteichoic acid (n=24), linked, unsubstituted + 24 UDP-N-acetyl-alpha-D-glucosamine(2-) ⇌ 24 H+ + Myristoyllipoteichoic acid (n=24), linked, N-acetyl-D-glucosamine + 24 UDP  (cytoplasm)
   Genes: Y1C_RS0111440
   MetaNetX MNXR67455

45. palmitoyl-lipoteichoic acid synthesis (n=24), linked, N-acetylglucosamine substituted, EC 2.7.8.-
   Palmitoyllipoteichoic acid (n=24), linked, unsubstituted + 24 UDP-N-acetyl-alpha-D-glucosamine(2-) ⇌ 24 H+ + Palmitoyllipoteichoic acid (n=24), linked, N-acetyl-D-glucosamine + 24 UDP  (cytoplasm)
   Genes: Y1C_RS0111440
   MetaNetX MNXR67454

46. anteisopentadecanoyl-lipoteichoic acid synthesis (n=24), linked, N-acetylglucosamine substituted, EC 2.7.8.-
   Anteisopentadecanoyllipoteichoic acid (n=24), linked, unsubstituted + 24 UDP-N-acetyl-alpha-D-glucosamine(2-) ⇌ Anteisopentadecanoyllipoteichoic acid (n=24), linked, N-acetyl-D-glucosamine + 24 H+ + 24 UDP  (cytoplasm)
   Genes: Y1C_RS0111440
   MetaNetX MNXR67461

47. isotetradecanoyl-lipoteichoic acid synthesis (n=24), linked, N-acetylglucosamine substituted, EC 2.7.8.-
   Isotetradecanoyllipoteichoic acid (n=24), linked, unsubstituted + 24 UDP-N-acetyl-alpha-D-glucosamine(2-) ⇌ 24 H+ + Isotetradecanoyllipoteichoic acid (n=24), linked, N-acetyl-D-glucosamine + 24 UDP  (cytoplasm)
   Genes: Y1C_RS0111440
   MetaNetX MNXR67459

48. isopentadecanoyl-lipoteichoic acid synthesis (n=24), linked, N-acetylglucosamine substituted, EC 2.7.8.-
   Isopentadecanoyllipoteichoic acid (n=24), linked, unsubstituted + 24 UDP-N-acetyl-alpha-D-glucosamine(2-) ⇌ 24 H+ + Isopentadecanoyllipoteichoic acid (n=24), linked, N-acetyl-D-glucosamine + 24 UDP  (cytoplasm)
   Genes: Y1C_RS0111440
   MetaNetX MNXR67460

49. isohexadecanoyl-lipoteichoic acid synthesis (n=24), linked, N-acetylglucosamine substituted, EC 2.7.8.-
   Isohexadecanoyllipoteichoic acid (n=24), linked, unsubstituted + 24 UDP-N-acetyl-alpha-D-glucosamine(2-) ⇌ 24 H+ + Isohexadecanoyllipoteichoic acid (n=24), linked, N-acetyl-D-glucosamine + 24 UDP  (cytoplasm)
   Genes: Y1C_RS0111440
   MetaNetX MNXR67462

50. UDP-N-acetylenolpyruvoylglucosamine reductase, EC 1.1.1.158
   H+ + NADPH + UDP-N-acetyl-3-O-(1-carboxyvinyl)-D-glucosamine → NADP+ + UDP-N-acetylmuramate  (cytoplasm)
   Genes: Y1C_RS0122040
   MetaNetX MNXR55988

51. UDP-N-acetylmuramoyl-L-alanine synthetase, EC 6.3.2.8
   L-alanine + ATP + UDP-N-acetylmuramate → ADP + H+ + phosphate + UDP-N-acetylmuramoyl-L-alanine  (cytoplasm)
   Genes: Y1C_RS0108955
   MetaNetX MNXR55986

52. UDP-N-acetylmuramoyl-L-alanyl-D-glutamate synthetase, EC 6.3.2.9
   ATP + D-Glutamate + UDP-N-acetylmuramoyl-L-alanine → ADP + H+ + phosphate + UDP-N-acetylmuramoyl-L-alanyl-D-glutamate  (cytoplasm)
   Genes: Y1C_RS0108970
   MetaNetX MNXR5205

53. UDP-N-acetylmuramoyl-L-alanyl-D-glutamyl-meso-2,6-diaminopimelate synthetase, EC 6.3.2.13
   meso-2,6-Diaminoheptanedioate + ATP + UDP-N-acetylmuramoyl-L-alanyl-D-glutamate → ADP + H+ + phosphate + UDP-N-acetylmuramoyl-L-alanyl-D-gamma-glutamyl-meso-2,6-diaminopimelate  (cytoplasm)
   Genes: Y1C_RS0108985
   MetaNetX MNXR5186

54. UDP-N-acetylmuramoyl-L-alanyl-D-glutamyl-meso-2,6-diaminopimeloyl-D-alanyl-D-alanine synthetase, EC 6.3.2.15
   D-Alanyl-D-alanine + ATP + UDP-N-acetylmuramoyl-L-alanyl-D-gamma-glutamyl-meso-2,6-diaminopimelate → ADP + H+ + phosphate + UDP-N-acetylmuramoyl-L-alanyl-D-glutamyl-meso-2,6-diaminopimeloyl-D-alanyl-D-alanine  (cytoplasm)
   MetaNetX MNXR5251

55. Undecaprenyl diphosphate synthase, EC 2.5.1.31
   Farnesyl diphosphate + 8 Isopentenyl diphosphate → 8 Diphosphate + Undecaprenyl diphosphate  (cytoplasm)
   MetaNetX MNXR55990

56. URFGTT, EC 2.1.1.-
   2-Octaprenyl-6-methoxy-1,4-benzoquinone + S-Adenosyl-L-methionine → 2-Octaprenyl-3-methyl-6-methoxy-1,4-benzoquinone + S-Adenosyl-L-homocysteine + H+  (cytoplasm)
   Genes: 1175632.3.711_13.peg
   MetaNetX MNXR56039

Subsystem: Cell wall biosynthesis